One subsystem of SRR9219898.asm1 (Gibbons-Lab/2021_microbiome_course_data), a genome-scale metabolic model of an organism or community that the file does not name: 3 reactions and 2 genes.
The model file names no subsystems; reactions are grouped by the subsystem or pathway that their identifiers have in BiGG, VMH, KEGG or MetaCyc, so a group may be only a fragment of its pathway.

- Adenosyl cobinamide + GTP <-> Adenosyl cobinamide phosphate + GDP + H+ in the cytosol. GDOCBIK, encoded by k141_13_2.
- S-Adenosyl-L-methionine + 7 H+ + Uroporphyrinogen III -> S-Adenosyl-L-homocysteine + Precorrin-1 in the cytosol. SAMU3, encoded by k141_33_31.
- S-Adenosyl-L-methionine + Precorrin-1 -> S-Adenosyl-L-homocysteine + Dihydrosirohydrochlorin + 8 H+ in the cytosol. ALMPC, encoded by k141_33_31.

Subsystem: Vitamin B12 and protoheme metabolism